Path2Models BMID000000142054: Galactose metabolism
Organism: Lactobacillus casei (strain LC2W)
31 reactions and 40 genes.
The model assigns no subsystems; reactions are grouped by the KEGG pathway of their KEGG reaction, so a group may be only a fragment of its pathway. Arrows are two-way because the pipeline did not curate directions.

reaction | equation | compartment | EC | gene rule | PMID
alpha-D-Glucose 1-phosphate 1,6-phosphomutase | alpha-D-glucose 6-phosphate(2-) <=> alpha-D-glucose 1-phosphate(2-) | intracellular | 5.4.2.10, 5.4.2.2, 5.4.2.5, 5.4.2.6, 5.4.2.8 | LC2W_1049 | -
UTP:alpha-D-glucose-1-phosphate uridylyltransferase | H(+) + diphosphate(3-) + UDP-D-glucose(2-) <=> H(+) + UTP (3-) + alpha-D-glucose 1-phosphate(2-) | intracellular | 2.7.7.9 | LC2W_1256 | -
UDP-glucose:alpha-D-galactose-1-phosphate uridylyltransferase | alpha-D-galactose 1-phosphate(2-) + UDP-D-glucose(2-) <=> alpha-D-glucose 1-phosphate(2-) + UDP-alpha-D-galactose | intracellular | 2.7.7.12 | LC2W_0737 | -
UDP-glucose 4-epimerase | UDP-D-glucose(2-) <=> UDP-alpha-D-galactose | intracellular | 5.1.3.2 | LC2W_0736 or LC2W_2136 | -
UTP:alpha-D-galactose-1-phosphate uridylyltransferase | H(+) + diphosphate(3-) + UDP-alpha-D-galactose <=> H(+) + UTP (3-) + alpha-D-galactose 1-phosphate(2-) | intracellular | 2.7.7.10 | LC2W_0737 | -
ATP:D-galactose 1-phosphotransferase | H(+) + alpha-D-galactose 1-phosphate(2-) + ADP <=> ATP + D-galactopyranose | intracellular | 2.7.1.6 | LC2W_0735 | -
R03634 | raffinose + D-galactopyranose <=> stachyose + H2O | intracellular | 3.2.1.22 | LC2W_1196 or LC2W_2218 | -
Stachyose fructohydrolase | stachyose + H2O <=> beta-D-fructofuranose + manninotriose | intracellular | 3.2.1.26 | LC2W_2248 | -
R05549 | melibiose + D-galactopyranose <=> manninotriose + H2O | intracellular | 3.2.1.22 | LC2W_1196 or LC2W_2218 | -
sucrose glucohydrolase | sucrose + H2O <=> beta-D-fructofuranose + D-glucopyranose | intracellular | 3.2.1.10, 3.2.1.20, 3.2.1.26, 3.2.1.48 | LC2W_1130 or LC2W_0478 or LC2W_2843 | -
Raffinose fructohydrolase | H2O + raffinose <=> melibiose + beta-D-fructofuranose | intracellular | 3.2.1.26 | LC2W_2248 | -
melibiose galactohydrolase | melibiose + H2O <=> D-glucopyranose + D-galactopyranose | intracellular | 3.2.1.20, 3.2.1.22 | LC2W_1196 or LC2W_2218 | -
Raffinose galactohydrolase | H2O + raffinose <=> sucrose + D-galactopyranose | intracellular | 3.2.1.22 | LC2W_1196 or LC2W_2218 | -
Galactosylglycerol galactohydrolase | H2O + 3-beta-D-galactosyl-sn-glycerol <=> alditol + D-galactopyranose | intracellular | 3.2.1.22 | LC2W_1196 or LC2W_2218 | -
Epimelibiose galactohydrolase | H2O + Epimelibiose <=> D-mannopyranose + D-galactopyranose | intracellular | 3.2.1.22 | LC2W_1196 or LC2W_2218 | -
Melibiitol galactohydrolase | H2O + 1-O-β-D-glucopyranosyl-D-mannitol <=> D-glucitol + D-galactopyranose | intracellular | 3.2.1.22 | LC2W_1196 or LC2W_2218 | -
3-O-alpha-D-Galactosyl-1D-myo-inositol galactohydrolase | H2O + alpha-D-galactosyl-(1->3)-1D-myo-inositol <=> myo-inositol + D-galactopyranose | intracellular | 3.2.1.22 | LC2W_1196 or LC2W_2218 | -
Galactan galactohydrolase | H2O + galactan <=> galactan + D-galactopyranose | intracellular | 3.2.1.23 | LC2W_0280 | -
UTP:D-Tagatose 6-phosphate 1-phosphotransferase | 2 H(+) + D-tagatose 1,6-bisphosphate + UDP <=> UTP (3-) + D-tagatofuranose 6-phosphate(2-) | intracellular | 2.7.1.11 | LC2W_1528 or LC2W_0747 | -
ATP:D-tagatose-6-phosphate 1-phosphotransferase | H(+) + D-tagatose 1,6-bisphosphate + ADP <=> ATP + D-tagatofuranose 6-phosphate(2-) | intracellular | 2.7.1.11, 2.7.1.144, 2.7.1.145, 2.7.1.56 | LC2W_0747 or LC2W_1528 | -
CTP:D-Tagatose 6-phosphate 1-phosphotransferase | 2 H(+) + D-tagatose 1,6-bisphosphate + CDP <=> CTP(3-) + D-tagatofuranose 6-phosphate(2-) | intracellular | 2.7.1.11 | LC2W_1528 or LC2W_0747 | -
ITP:D-Tagatose 6-phosphate 1-phosphotransferase | 2 H(+) + D-tagatose 1,6-bisphosphate + IDP <=> ITP(3-) + D-tagatofuranose 6-phosphate(2-) | intracellular | 2.7.1.11 | LC2W_1528 or LC2W_0747 | -
D-Galactose 6-phosphate ketol-isomerase | D-tagatofuranose 6-phosphate(2-) <=> D-galactose 6-phosphate | intracellular | 5.3.1.26 | LC2W_0749 or LC2W_0750 | -
Lactose 6-phosphate 6-phosphogalactohydrolase | H2O + lactose 6-phosphate <=> beta-D-glucose + D-galactose 6-phosphate | intracellular | 3.2.1.85 | LC2W_0733 or LC2W_p07 | -
ATP:alpha-D-glucose 6-phosphotransferase | H(+) + alpha-D-glucose 6-phosphate(2-) + ADP <=> ATP + alpha-D-glucose | intracellular | 2.7.1.1, 2.7.1.2 | LC2W_1833 | -
alpha-D-Glucose 6-phosphate phosphohydrolase | H2O + alpha-D-glucose 6-phosphate(2-) <=> phosphate + alpha-D-glucose | intracellular | 3.1.3.9 | LC2W_1833 | -
Protein-N(pai)-phosphohistidine:sugar N(pai)-phosphotransferase | 2 H(+) + galactitol 1-phosphate + Protein histidine <=> galactitol + Protein N(pi)-phospho-L-histidine | intracellular | 2.7.1.69 | LC2W_0742 or LC2W_0743 or LC2W_0744 or LC2W_2749 or LC2W_2837 or LC2W_2838 or LC2W_2839 or LC2W_2950 or LC2W_2951 or LC2W_2952 | -
Protein-N(pai)-phosphohistidine:sugar N(pai)-phosphotransferase | 2 H(+) + lactose 6-phosphate + Protein histidine <=> lactose + Protein N(pi)-phospho-L-histidine | intracellular | 2.7.1.69 | LC2W_0732 or LC2W_0734 or LC2W_p06 | -
Protein-N(pai)-phosphohistidine:N-Acetyl-D-galactosamine N(pai)-phosphotransferase | 2 H(+) + Protein histidine + N-acetyl-D-galactosamine 6-phosphate <=> N-acetyl-D-galactosamine + Protein N(pi)-phospho-L-histidine | intracellular | 2.7.1.69 | LC2W_0439 or LC2W_2854 or LC2W_2855 or LC2W_2856 or LC2W_2857 | -
Protein-N(pai)-phosphohistidine:D-Galactosamine N(pai)-phosphotransferase | 2 H(+) + D-galactosamine 6-phosphate + Protein histidine <=> Protein N(pi)-phospho-L-histidine + D-Chondrosamine | intracellular | 2.7.1.69 | LC2W_0439 or LC2W_2854 | -
D-tagatose 1,6-bisphosphate D-glyceraldehyde-3-phosphate-lyase (glycerone-phosphate-forming) | D-tagatose 1,6-bisphosphate <=> D-glyceraldehyde 3-phosphate + glycerone phosphate | intracellular | 4.1.2.40 | LC2W_0748 or LC2W_2750 | -

Genes: LC2W_1049, LC2W_1833, LC2W_1256, LC2W_0742, LC2W_0743, LC2W_0744, LC2W_2749, LC2W_2837, LC2W_2838, LC2W_2839, LC2W_2950, LC2W_2951, LC2W_2952, LC2W_1196, LC2W_2218, LC2W_0747, LC2W_1528, LC2W_0748, LC2W_2750, LC2W_0733, LC2W_p07, LC2W_2248, LC2W_1130, LC2W_0478, LC2W_2843, LC2W_0732, LC2W_0734, LC2W_p06, LC2W_0736, LC2W_2136, LC2W_0737, LC2W_0735, LC2W_0280, LC2W_0749, LC2W_0750, LC2W_0439, LC2W_2854, LC2W_2855, LC2W_2856, LC2W_2857